One subsystem of 1263051.0 (lanl/friendlyNets), a genome-scale metabolic model of Bacteroides pectinophilus CAG:437: 6 reactions and 7 genes.
The model file names no subsystems; reactions are grouped by the subsystem or pathway that their identifiers have in BiGG, VMH, KEGG or MetaCyc, so a group may be only a fragment of its pathway.

reaction | equation | compartment | EC | gene rule | PMID
ATP:alpha-D-glucose-1-phosphate adenylyltransferase | ATP + Glucose-1-phosphate -> ADPglucose + PPi | cytosol | 2.7.7.27 | CDD58008.1 and CDD58009.1 | -
Maltose:phosphate 1-beta-D-glucosyltransferase | Phosphate + Maltose <-> beta-D-Glucose 1-phosphate + D-Glucose | cytosol | 2.4.1.8 | CDD55595.1 or CDD58481.1 | -
Amylomaltase (maltotetraose) | Maltose + Maltotetraose <-> D-Glucose + Maltopentaose | cytosol | 2.4.1.25, 2.4.1.8, 3.2.1.20 | CDD57112.1 | -
Amylomaltase (maltopentaose) | Maltose + Maltopentaose <-> Maltohexaose + D-Glucose | cytosol | 2.4.1.25, 2.4.1.8, 3.2.1.20 | CDD57112.1 | -
Amylomaltase (maltotriose) | Amylotriose + Maltose <-> D-Glucose + Maltotetraose | cytosol | 2.4.1.25, 2.4.1.8, 3.2.1.20 | CDD57112.1 | -
CTP:alpha-D-glucose-1-phosphate cytidylyltransferase | CTP + Glucose-1-phosphate -> PPi + CDP-glucose | cytosol | 2.7.7.33 | CDD57973.1 or CDD57969.1 | -

Subsystem: Starch and sucrose metabolism